Leptolyngbya_sp.O-77 (paromita98/RECONSTRUCTION-OF-GENOME-SCALE-METABOLIC-MODEL): L-isoleucine biosynthesis III
Organism: an organism or community that the file does not name
21 reactions and 8 genes.

- 2-Oxoglutarate + L-Leucine ⇌ L-Glutamate + 4MOP in the cytosol. L-Leucine:2-oxoglutarate aminotransferase (EC 2.6.1.42), encoded by NZ_AP017367_1_1129919_1129038.
- 2-Oxoglutarate + L-Valine ⇌ L-Glutamate + 3-Methyl-2-oxobutanoate in the cytosol. L-Valine:2-oxoglutarate aminotransferase (EC 2.6.1.42), encoded by NZ_AP017367_1_1129919_1129038.
- 2-Oxoglutarate + L-Isoleucine ⇌ L-Glutamate + 3MOP in the cytosol. L-Isoleucine:2-oxoglutarate aminotransferase (EC 2.6.1.42), encoded by NZ_AP017367_1_1129919_1129038.
- NADP + (2R)-2,3-dihydroxy-3-methylbutanoate ⇌ H+ + NADPH + (2S)-2-hydroxy-2-methyl-3-oxobutanoate in the cytosol. (R)-2,3-Dihydroxy-3-methylbutanoate:NADP+ oxidoreductase (isomerizing) (EC 1.1.1.86, 1.1.1.89), encoded by NZ_AP017367_1_774918_773932.
- TPP + (2S)-2-hydroxy-2-methyl-3-oxobutanoate ⇌ Pyruvate + 2-Hydroxyethyl-ThPP in the cytosol. (S)-2-Acetolactate pyruvate-lyase (carboxylating) (EC 2.2.1.6, 4.1.3.18), encoded by NZ_AP017367_1_1410328_1409810 and (NZ_AP017367_1_1608690_1607074 or NZ_AP017367_1_5029535_5028120).
- H+ + 2 Pyruvate → CO2 + ALCTT in the cytosol. pyruvate:pyruvate acetaldehydetransferase (decarboxylating) (EC 2.2.1.6, 4.1.3.18), encoded by NZ_AP017367_1_1410328_1409810 and (NZ_AP017367_1_1608690_1607074 or NZ_AP017367_1_5029535_5028120).
- ALCTT + TPP ⇌ Pyruvate + 2-Hydroxyethyl-ThPP in the cytosol. 2-Acetolactate pyruvate-lyase (carboxylating) (EC 2.2.1.6, 4.1.3.18), encoded by NZ_AP017367_1_1410328_1409810 and (NZ_AP017367_1_1608690_1607074 or NZ_AP017367_1_5029535_5028120).
- H+ + Pyruvate + TPP → CO2 + 2-Hydroxyethyl-ThPP in the cytosol. pyruvate:thiamin diphosphate acetaldehydetransferase (decarboxylating) (EC 1.2.4.1), encoded by (NZ_AP017367_1_1410328_1409810 or NZ_AP017367_1_3816554_3815529) and (NZ_AP017367_1_1608690_1607074 or NZ_AP017367_1_5029535_5028120) and NZ_AP017367_1_29956_28976.
- 2-Hydroxyethyl-ThPP + 2-Oxobutyrate ⇌ TPP + 2-Aceto-2-hydroxybutanoate in the cytosol. (S)-2-Aceto-2-hydroxybutanoate pyruvate-lyase (carboxylating) (EC 2.2.1.6, 4.1.3.18), encoded by NZ_AP017367_1_1410328_1409810 and (NZ_AP017367_1_1608690_1607074 or NZ_AP017367_1_5029535_5028120).
- 2-Aceto-2-hydroxybutanoate ⇌ (R)-3-Hydroxy-3-methyl-2-oxopentanoate in the cytosol. (S)-2-Aceto-2-hydroxybutanoate:NADP+ oxidoreductase (isomerizing) (EC 1.1.1.86, 1.1.1.89), encoded by NZ_AP017367_1_774918_773932.
- NADP + 2,3-Dihydroxy-3-methylvalerate ⇌ H+ + NADPH + (R)-3-Hydroxy-3-methyl-2-oxopentanoate in the cytosol. (R)-2,3-Dihydroxy-3-methylpentanoate:NADP+ oxidoreductase (isomerizing) (EC 1.1.1.86, 1.1.1.89), encoded by NZ_AP017367_1_774918_773932.
- H+ + NADPH + 2-Aceto-2-hydroxybutanoate ⇌ NADP + 2,3-Dihydroxy-3-methylvalerate in the cytosol. ketol-acid reductoisomerase (2-Acetolactate) (EC 1.1.1.86, 1.1.1.89), encoded by NZ_AP017367_1_774918_773932.
- 2,3-Dihydroxy-3-methylvalerate → H2O + 3MOP in the cytosol. (R)-2,3-Dihydroxy-3-methylpentanoate hydro-lyase (EC 4.2.1.9), encoded by NZ_AP017367_1_753655_751985.
- 2,3-Dihydroxy-3-methylvalerate → H2O + (R)-2-Oxo-3-methylpentanoate in the cytosol. dihydroxy-acid dehydratase (2,3-dihydroxy-3-methylpentanoate) (EC 4.2.1.9), encoded by NZ_AP017367_1_753655_751985.
- H+ + Pyruvate + 2-Oxobutyrate → CO2 + 2-Aceto-2-hydroxybutanoate in the cytosol. pyruvate:2-oxobutanoate acetaldehydetransferase (decarboxylating) (EC 2.2.1.6, 4.1.3.18), encoded by NZ_AP017367_1_1410328_1409810 and (NZ_AP017367_1_1608690_1607074 or NZ_AP017367_1_5029535_5028120).
- H+ + 2 Pyruvate → CO2 + (2S)-2-hydroxy-2-methyl-3-oxobutanoate in the cytosol. pyruvate:pyruvate acetaldehydetransferase (decarboxylating) (EC 2.2.1.6, 4.1.3.18), encoded by NZ_AP017367_1_1410328_1409810 and (NZ_AP017367_1_1608690_1607074 or NZ_AP017367_1_5029535_5028120).
- (2S)-2-hydroxy-2-methyl-3-oxobutanoate ⇌ 2-Oxo-3-hydroxyisovalerate in the cytosol. (S)-2-Acetolactate methylmutase (EC 1.1.1.86, 1.1.1.89), encoded by NZ_AP017367_1_774918_773932.
- NADP + 2,3-Dihydroxy-isovalerate ⇌ H+ + NADPH + 2-Oxo-3-hydroxyisovalerate in the cytosol. (R)-2,3-Dihydroxy-3-methylbutanoate:NADP+ oxidoreductase (isomerizing) (EC 1.1.1.86, 1.1.1.89), encoded by NZ_AP017367_1_774918_773932.
- H+ + ALCTT + NADPH → NADP + 2,3-Dihydroxy-isovalerate in the cytosol. 2,3-Dihydroxy-3-methylbutanoate:NADP+ oxidoreductase (isomerizing) (EC 1.1.1.86, 1.1.1.89), encoded by NZ_AP017367_1_774918_773932.
- 2,3-Dihydroxy-isovalerate → H2O + 3-Methyl-2-oxobutanoate in the cytosol. 2,3-Dihydroxy-3-methylbutanoate hydro-lyase (EC 4.2.1.9), encoded by NZ_AP017367_1_753655_751985.
- (2R)-2,3-dihydroxy-3-methylbutanoate → H2O + 3-Methyl-2-oxobutanoate in the cytosol. (R)-2,3-Dihydroxy-3-methylbutanoate hydro-lyase (EC 4.2.1.9), encoded by NZ_AP017367_1_753655_751985.